One subsystem of Pseudomonas_aeruginosa_F63912_SEED_model (liaochen1988/Source_code_for_Pseudomonas_Metabolomics_Paper), a genome-scale metabolic model of Pseudomonas aeruginosa: 3 reactions and 4 genes.
The model file names no subsystems; reactions are grouped by the subsystem or pathway that their identifiers have in BiGG, VMH, KEGG or MetaCyc, so a group may be only a fragment of its pathway.

- D-Mucic acid → H2O + 5-Dehydro-4-deoxy-D-glucarate in the cytosol_0. galactarate hydro lyase 5 dehydro 4 deoxy D glucarate forming (EC 4.2.1.42), encoded by fig|287.6618.peg.5903.
- Phosphate + H+ + GDP-L-galactose ⇌ GDP + L-Galactose 1-phosphate in the cytosol_0. rxn07493 (EC 2.7.7.-, 2.7.7.69), encoded by fig|287.6618.peg.650.
- 2-Dehydro-3-deoxy-L-pentonate → H2O + 2,5-Dioxopentanoate in the cytosol_0. 2-Dehydro-3-deoxy-L-arabinonate hydro-lyase (EC 4.2.1.141, 4.2.1.43), encoded by fig|287.6618.peg.6208 or fig|287.6618.peg.6209.

Subsystem: Ascorbate and aldarate metabolism